Pathway: Homologous recombination - Agrobacterium sp. 13-2099-1-2
KEGG pathway agrz03440
Organism: Agrobacterium sp. 13-2099-1-2 (Prokaryotes > Bacteria > Alphaproteobacteria > Agrobacterium)
Projected from a reference pathway through KEGG orthologs, so not all of it need apply to this organism.
Class: Genetic Information Processing > Replication and repair

Homologous recombination (HR) is essential for the accurate repair of DNA double-strand breaks (DSBs), potentially lethal lesions. HR takes place in the late S-G2 phase of the cell cycle and involves the generation of a single-stranded region of DNA, followed by strand invasion, formation of a Holliday junction, DNA synthesis using the intact strand as a template, branch migration and resolution. It is investigated that RecA/Rad51 family proteins play a central role. The breast cancer susceptibility protein Brca2 and the RecQ helicase BLM (Bloom syndrome mutated) are tumor suppressors that maintain genome integrity, at least in part, through HR.

## Genes
- recJ (A6U84_05975): (GenBank) single-stranded-DNA-specific exonuclease RecJ [K07462; EC 3.1.-.-]
- A6U84_05660: single-stranded DNA-binding protein [K03111]
- recF (A6U84_12340): (GenBank) DNA replication/repair protein RecF [K03629]
- recO (A6U84_03435): (GenBank) DNA repair protein RecO [K03584]
- recR (A6U84_12430): (GenBank) recombination mediator RecR [K06187]
- recA (A6U84_07340): (GenBank) recombinase RecA [K03553]
- polA (A6U84_12510): (GenBank) DNA polymerase I [K02335; EC 2.7.7.7]
- ruvA (A6U84_17280): (GenBank) Holliday junction branch migration protein RuvA [K03550]
- ruvB (A6U84_17275): (GenBank) Holliday junction branch migration DNA helicase RuvB [K03551; EC 5.6.2.4]
- ruvC (A6U84_17285): (GenBank) crossover junction endodeoxyribonuclease RuvC [K01159; EC 3.1.21.10]
- recG (A6U84_06895): (GenBank) ATP-dependent DNA helicase RecG [K03655; EC 5.6.2.4]
- dnaE (A6U84_04625): (GenBank) DNA polymerase III subunit alpha [K02337; EC 2.7.7.7]
- dnaN (A6U84_13415): (GenBank) DNA polymerase III subunit beta [K02338; EC 2.7.7.7]
- A6U84_12445: DNA polymerase III subunit gamma/tau [K02343; EC 2.7.7.7]
- holA (A6U84_11570): (GenBank) DNA polymerase III subunit delta [K02340; EC 2.7.7.7]
- A6U84_05585: DNA polymerase III subunit delta' [K02341; EC 2.7.7.7]
- A6U84_08205: 3'-5' exonuclease [K02342; EC 2.7.7.7]
- dnaQ (A6U84_12015): (GenBank) DNA polymerase III subunit epsilon [K02342; EC 2.7.7.7]
- A6U84_14370: 3'-5' exonuclease [K02342; EC 2.7.7.7]
- A6U84_03785: DNA polymerase III subunit chi [K02339; EC 2.7.7.7]
- A6U84_10965: primosomal protein N' [K04066; EC 5.6.2.4]
